One subsystem of blankName (saracardoso/Metabolic_Models), a genome-scale metabolic model of Homo sapiens: 74 reactions and 66 genes.

- glyceraldehyde + H+ + NADPH <-> glycerol + NADP+ in the cytosol. MAR00453 (EC 1.1.1.1, 1.1.1.2, 1.1.1.21, 1.1.1.72), encoded by AKR1B1 or AKR1A1 or ADH6 or ADH1A or ADH7 or ADH1B or ADH5 or AKR1B10 or ADH4 or ADH1C. PMID 11716357, 6753936, 6815419, 8916913, 9693960.
- glyceraldehyde + H2O + NAD+ -> glycerate + 2 H+ + NADH in the cytosol. MAR00456 (EC 1.2.1.3), encoded by ALDH3A2 or ALDH2 or ALDH1B1 or ALDH9A1 or ALDH7A1. PMID 12705826, 170276, 6189823, 6285247, 8155713. Closed in the default model.
- glycerol + NADP+ -> glyceraldehyde + H+ + NADPH in the mitochondria. MAR00458 (EC 1.1.1.1, 1.1.1.2, 1.1.1.21, 1.1.1.72), encoded by AKR1B1 or AKR1A1 or ADH6 or ADH1A or ADH7 or ADH1B or ADH5 or AKR1B10 or ADH4 or ADH1C. PMID 11716357, 6753936, 6815419, 8916913, 9693960. Closed in the default model.
- glyceraldehyde + H2O + NAD+ -> glycerate + 2 H+ + NADH in the mitochondria. MAR00459 (EC 1.2.1.3), encoded by ALDH3A2 or ALDH2 or ALDH1B1 or ALDH9A1 or ALDH7A1. PMID 12705826, 170276, 6189823, 6285247, 8155713. Closed in the default model.
- lauroyl-CoA + sn-glycerol-3-phosphate -> 1-acylglycerol-3P-laur + CoA in the cytosol. MAR00486 (EC 2.3.1.15), encoded by GPAM or GPAT3 or GPAT4 or GPAT2. PMID 12573444, 17170135, 17389595. Closed in the default model.
- sn-glycerol-3-phosphate + tridecanoyl-CoA -> 1-acylglycerol-3P-tridec + CoA in the cytosol. MAR00487 (EC 2.3.1.15), encoded by GPAM or GPAT3 or GPAT4 or GPAT2. PMID 12573444, 17170135, 17389595. Closed in the default model.
- myristoyl-CoA + sn-glycerol-3-phosphate -> 1-acylglycerol-3P-myrist + CoA in the cytosol. MAR00488 (EC 2.3.1.15), encoded by GPAM or GPAT3 or GPAT4 or GPAT2. PMID 12573444, 17170135, 17389595. Closed in the default model.
- (9E)-tetradecenoyl-CoA + sn-glycerol-3-phosphate -> 1-acylglycerol-3P-9-tetrade + CoA in the cytosol. MAR00489 (EC 2.3.1.15), encoded by GPAM or GPAT3 or GPAT4 or GPAT2. PMID 12573444, 17170135, 17389595. Closed in the default model.
- (7Z)-tetradecenoyl-CoA + sn-glycerol-3-phosphate -> 1-acylglycerol-3P-7-tetrade + CoA in the cytosol. MAR00490 (EC 2.3.1.15), encoded by GPAM or GPAT3 or GPAT4 or GPAT2. PMID 12573444, 17170135, 17389595. Closed in the default model.
- 5-tetradecenoyl-CoA + sn-glycerol-3-phosphate -> 1-acylglycerol-3P-5-tetrade + CoA in the cytosol. MAR00491 (EC 2.3.1.15), encoded by GPAM or GPAT3 or GPAT4 or GPAT2. PMID 12573444, 17170135, 17389595. Closed in the default model.
- pentadecanoyl-CoA + sn-glycerol-3-phosphate -> 1-acylglycerol-3P-pentade + CoA in the cytosol. MAR00492 (EC 2.3.1.15), encoded by GPAM or GPAT3 or GPAT4 or GPAT2. PMID 12573444, 17170135, 17389595. Closed in the default model.
- palmitoyl-CoA + sn-glycerol-3-phosphate -> 1-acylglycerol-3P-palm + CoA in the cytosol. MAR00493 (EC 2.3.1.15), encoded by GPAM or GPAT3 or GPAT4 or GPAT2. PMID 12573444, 17170135, 17389595. Closed in the default model.
- palmitoleoyl-CoA + sn-glycerol-3-phosphate -> 1-acylglycerol-3P-palmn + CoA in the cytosol. MAR00494 (EC 2.3.1.15), encoded by GPAM or GPAT3 or GPAT4 or GPAT2. PMID 12573444, 17170135, 17389595. Closed in the default model.
- 7-hexadecenoyl-CoA + sn-glycerol-3-phosphate -> 1-acylglycerol-3P-7-hexade + CoA in the cytosol. MAR00495 (EC 2.3.1.15), encoded by GPAM or GPAT3 or GPAT4 or GPAT2. PMID 12573444, 17170135, 17389595. Closed in the default model.
- heptadecanoyl-CoA + sn-glycerol-3-phosphate -> 1-acylglycerol-3P-heptade + CoA in the cytosol. MAR00496 (EC 2.3.1.15), encoded by GPAM or GPAT3 or GPAT4 or GPAT2. PMID 12573444, 17170135, 17389595. Closed in the default model.
- (10Z)-heptadecenoyl-CoA + sn-glycerol-3-phosphate -> 1-acylglycerol-3P-10-heptade + CoA in the cytosol. MAR00497 (EC 2.3.1.15), encoded by GPAM or GPAT3 or GPAT4 or GPAT2. PMID 12573444, 17170135, 17389595. Closed in the default model.
- 9-heptadecenoyl-CoA + sn-glycerol-3-phosphate -> 1-acylglycerol-3P-9-heptade + CoA in the cytosol. MAR00498 (EC 2.3.1.15), encoded by GPAM or GPAT3 or GPAT4 or GPAT2. PMID 12573444, 17170135, 17389595. Closed in the default model.
- sn-glycerol-3-phosphate + stearoyl-CoA -> 1-acylglycerol-3P-stea + CoA in the cytosol. MAR00499 (EC 2.3.1.15), encoded by GPAM or GPAT3 or GPAT4 or GPAT2. PMID 12573444, 17170135, 17389595. Closed in the default model.
- (13Z)-octadecenoyl-CoA + sn-glycerol-3-phosphate -> 1-acylglycerol-3P-13-octade + CoA in the cytosol. MAR00500 (EC 2.3.1.15), encoded by GPAM or GPAT3 or GPAT4 or GPAT2. PMID 12573444, 17170135, 17389595. Closed in the default model.
- cis-vaccenoyl-CoA + sn-glycerol-3-phosphate -> 1-acylglycerol-3P-cis-vac + CoA in the cytosol. MAR00501 (EC 2.3.1.15), encoded by GPAM or GPAT3 or GPAT4 or GPAT2. PMID 12573444, 17170135, 17389595. Closed in the default model.
- oleoyl-CoA + sn-glycerol-3-phosphate -> 1-acylglycerol-3P-ol + CoA in the cytosol. MAR00502 (EC 2.3.1.15), encoded by GPAM or GPAT3 or GPAT4 or GPAT2. PMID 12573444, 17170135, 17389595. Closed in the default model.
- (9E)-octadecenoyl-CoA + sn-glycerol-3-phosphate -> 1-acylglycerol-3P-9-octade + CoA in the cytosol. MAR00503 (EC 2.3.1.15), encoded by GPAM or GPAT3 or GPAT4 or GPAT2. PMID 12573444, 17170135, 17389595. Closed in the default model.
- (7Z)-octadecenoyl-CoA + sn-glycerol-3-phosphate -> 1-acylglycerol-3P-7-octade + CoA in the cytosol. MAR00504 (EC 2.3.1.15), encoded by GPAM or GPAT3 or GPAT4 or GPAT2. PMID 12573444, 17170135, 17389595. Closed in the default model.
- (6Z,9Z)-octadecadienoyl-CoA + sn-glycerol-3-phosphate -> 1-acylglycerol-3P-6,9-octa + CoA in the cytosol. MAR00505 (EC 2.3.1.15), encoded by GPAM or GPAT3 or GPAT4 or GPAT2. PMID 12573444, 17170135, 17389595. Closed in the default model.
- nonadecanoyl-CoA + sn-glycerol-3-phosphate -> 1-acylglycerol-3P-nanode + CoA in the cytosol. MAR00506 (EC 2.3.1.15), encoded by GPAM or GPAT3 or GPAT4 or GPAT2. Closed in the default model.
- eicosanoyl-CoA + sn-glycerol-3-phosphate -> 1-acylglycerol-3P-eico + CoA in the cytosol. MAR00507 (EC 2.3.1.15), encoded by GPAM or GPAT3 or GPAT4 or GPAT2. PMID 12573444, 17170135, 17389595. Closed in the default model.
- (13Z)-eicosenoyl-CoA + sn-glycerol-3-phosphate -> 1-acylglycerol-3P-13-eicose + CoA in the cytosol. MAR00508 (EC 2.3.1.15), encoded by GPAM or GPAT3 or GPAT4 or GPAT2. PMID 12573444, 17170135, 17389595. Closed in the default model.
- (11Z)-eicosenoyl-CoA + sn-glycerol-3-phosphate -> 1-acylglycerol-3P-11-eico + CoA in the cytosol. MAR00509 (EC 2.3.1.15), encoded by GPAM or GPAT3 or GPAT4 or GPAT2. PMID 12573444, 17170135, 17389595. Closed in the default model.
- 9-eicosenoyl-CoA + sn-glycerol-3-phosphate -> 1-acylglycerol-3P-9-eicose + CoA in the cytosol. MAR00510 (EC 2.3.1.15), encoded by GPAM or GPAT3 or GPAT4 or GPAT2. PMID 12573444, 17170135, 17389595. Closed in the default model.
- (8Z,11Z)-eicosadienoyl-CoA + sn-glycerol-3-phosphate -> 1-acylglycerol-3P-8,11-eico + CoA in the cytosol. MAR00511 (EC 2.3.1.15), encoded by GPAM or GPAT3 or GPAT4 or GPAT2. PMID 12573444, 17170135, 17389595. Closed in the default model.
- (5Z,8Z,11Z)-eicosatrienoyl-CoA + sn-glycerol-3-phosphate -> 1-acylglycerol-3P-5,8,11-eico + CoA in the cytosol. MAR00512 (EC 2.3.1.15), encoded by GPAM or GPAT3 or GPAT4 or GPAT2. PMID 12573444, 17170135, 17389595. Closed in the default model.
- heneicosanoyl-CoA + sn-glycerol-3-phosphate -> 1-acylglycerol-3P-heneico + CoA in the cytosol. MAR00513 (EC 2.3.1.15), encoded by GPAM or GPAT3 or GPAT4 or GPAT2. Closed in the default model.
- docosanoyl-CoA + sn-glycerol-3-phosphate -> 1-acylglycerol-3P-docosa + CoA in the cytosol. MAR00514 (EC 2.3.1.15), encoded by GPAM or GPAT3 or GPAT4 or GPAT2. PMID 12573444, 17170135, 17389595. Closed in the default model.
- (13Z)-docosenoyl-CoA + sn-glycerol-3-phosphate -> 1-acylglycerol-3P-13-docose + CoA in the cytosol. MAR00515 (EC 2.3.1.15), encoded by GPAM or GPAT3 or GPAT4 or GPAT2. PMID 12573444, 17170135, 17389595. Closed in the default model.
- (11Z)-docosenoyl-CoA + sn-glycerol-3-phosphate -> 1-acylglycerol-3P-11-docose + CoA in the cytosol. MAR00516 (EC 2.3.1.15), encoded by GPAM or GPAT3 or GPAT4 or GPAT2. PMID 12573444, 17170135, 17389595. Closed in the default model.
- sn-glycerol-3-phosphate + tricosanoyl-CoA -> 1-acylglycerol-3P-trico + CoA in the cytosol. MAR00517 (EC 2.3.1.15), encoded by GPAM or GPAT3 or GPAT4 or GPAT2. PMID 12573444, 17170135, 17389595. Closed in the default model.
- sn-glycerol-3-phosphate + tetracosanoyl-CoA -> 1-acylglycerol-3P-tetraco + CoA in the cytosol. MAR00518 (EC 2.3.1.15), encoded by GPAM or GPAT3 or GPAT4 or GPAT2. PMID 12573444, 17170135, 17389595. Closed in the default model.
- (15Z)-tetracosenoyl-CoA + sn-glycerol-3-phosphate -> 1-acylglycerol-3P-15-tetra + CoA in the cytosol. MAR00519 (EC 2.3.1.15), encoded by GPAM or GPAT3 or GPAT4 or GPAT2. PMID 12573444, 17170135, 17389595. Closed in the default model.
- hexacosanoyl-CoA + sn-glycerol-3-phosphate -> 1-acylglycerol-3P-hexacosa + CoA in the cytosol. MAR00520 (EC 2.3.1.15), encoded by GPAM or GPAT3 or GPAT4 or GPAT2. PMID 12573444, 17170135, 17389595. Closed in the default model.
- hexacosenoyl-CoA + sn-glycerol-3-phosphate -> 1-acylglycerol-3P-hexecose + CoA in the cytosol. MAR00521 (EC 2.3.1.15), encoded by GPAM or GPAT3 or GPAT4 or GPAT2. PMID 12573444, 17170135, 17389595. Closed in the default model.
- linolenoyl-CoA + sn-glycerol-3-phosphate -> 1-acylglycerol-3P-linolen + CoA in the cytosol. MAR00522 (EC 2.3.1.15), encoded by GPAM or GPAT3 or GPAT4 or GPAT2. PMID 12573444, 17170135, 17389595. Closed in the default model.
- (6Z,9Z,12Z,15Z)-octadecatetraenoyl-CoA + sn-glycerol-3-phosphate -> 1-acylglycerol-3P-6,9,12,15-octa + CoA in the cytosol. MAR00523 (EC 2.3.1.15), encoded by GPAM or GPAT3 or GPAT4 or GPAT2. PMID 12573444, 17170135, 17389595. Closed in the default model.
- (8Z,11Z,14Z,17Z)-eicosatetraenoyl-CoA + sn-glycerol-3-phosphate -> 1-acylglycerol-3P-8,11,14,17-eico + CoA in the cytosol. MAR00524 (EC 2.3.1.15), encoded by GPAM or GPAT3 or GPAT4 or GPAT2. PMID 12573444, 17170135, 17389595. Closed in the default model.
- (5Z,8Z,11Z,14Z,17Z)-eicosapentaenoyl-CoA + sn-glycerol-3-phosphate -> 1-acylglycerol-3P-5,8,11,14,17-eico + CoA in the cytosol. MAR00525 (EC 2.3.1.15), encoded by GPAM or GPAT3 or GPAT4 or GPAT2. PMID 12573444, 17170135, 17389595. Closed in the default model.
- (7Z,10Z,13Z,16Z,19Z)-docosapentaenoyl-CoA + sn-glycerol-3-phosphate -> 1-acylglycerol-3P-7,10,13,16,19-docosa + CoA in the cytosol. MAR00526 (EC 2.3.1.15), encoded by GPAM or GPAT3 or GPAT4 or GPAT2. PMID 12573444, 17170135, 17389595. Closed in the default model.
- (9Z,12Z,15Z,18Z,21Z)-tetracosapentaenoyl-CoA + sn-glycerol-3-phosphate -> 1-acylglycerol-3P-9,12,15,18,21-tetra + CoA in the cytosol. MAR00527 (EC 2.3.1.15), encoded by GPAM or GPAT3 or GPAT4 or GPAT2. PMID 12573444, 17170135, 17389595. Closed in the default model.
- (6Z,9Z,12Z,15Z,18Z,21Z)-tetracosahexaenoyl-CoA + sn-glycerol-3-phosphate -> 1-acylglycerol-3P-6,9,12,15,18,21-tetra + CoA in the cytosol. MAR00528 (EC 2.3.1.15), encoded by GPAM or GPAT3 or GPAT4 or GPAT2. PMID 12573444, 17170135, 17389595. Closed in the default model.
- (4Z,7Z,10Z,13Z,16Z,19Z)-docosahexaenoyl-CoA + sn-glycerol-3-phosphate -> 1-acylglycerol-3P-4,7,10,13,16,19-doco + CoA in the cytosol. MAR00529 (EC 2.3.1.15), encoded by GPAM or GPAT3 or GPAT4 or GPAT2. PMID 12573444, 17170135, 17389595. Closed in the default model.
- (11Z,14Z,17Z)-eicosatrienoyl-CoA + sn-glycerol-3-phosphate -> 1-acylglycerol-3P-11,14,17-eico + CoA in the cytosol. MAR00530 (EC 2.3.1.15), encoded by GPAM or GPAT3 or GPAT4 or GPAT2. PMID 12573444, 17170135, 17389595. Closed in the default model.
- 13,16,19-docosatrienoyl-CoA + sn-glycerol-3-phosphate -> 1-acylglycerol-3P-13,16,19-doco + CoA in the cytosol. MAR00531 (EC 2.3.1.15), encoded by GPAM or GPAT3 or GPAT4 or GPAT2. PMID 12573444, 17170135, 17389595. Closed in the default model.
- 10,13,16,19-docosatetraenoyl-CoA + sn-glycerol-3-phosphate -> 1-acylglycerol-3P-10,13,16,19-doco + CoA in the cytosol. MAR00532 (EC 2.3.1.15), encoded by GPAM or GPAT3 or GPAT4 or GPAT2. PMID 12573444, 17170135, 17389595. Closed in the default model.
- 12,15,18,21-tetracosatetraenoyl-CoA + sn-glycerol-3-phosphate -> 1-acylglycerol-3P-12,15,18,21-tetra + CoA in the cytosol. MAR00533 (EC 2.3.1.15), encoded by GPAM or GPAT3 or GPAT4 or GPAT2. PMID 12573444, 17170135, 17389595. Closed in the default model.
- linoleoyl-CoA + sn-glycerol-3-phosphate -> 1-acylglycerol-3P-lin + CoA in the cytosol. MAR00534 (EC 2.3.1.15), encoded by GPAM or GPAT3 or GPAT4 or GPAT2. PMID 12573444, 17170135, 17389595. Closed in the default model.
- gamma-linolenoyl-CoA + sn-glycerol-3-phosphate -> 1-acylglycerol-3P-gamma-lin + CoA in the cytosol. MAR00535 (EC 2.3.1.15), encoded by GPAM or GPAT3 or GPAT4 or GPAT2. PMID 12573444, 17170135, 17389595. Closed in the default model.
- dihomo-gamma-linolenoyl-CoA + sn-glycerol-3-phosphate -> 1-acylglycerol-3P-dihomo-gamma + CoA in the cytosol. MAR00536 (EC 2.3.1.15), encoded by GPAM or GPAT3 or GPAT4 or GPAT2. PMID 12573444, 17170135, 17389595. Closed in the default model.
- arachidonyl-CoA + sn-glycerol-3-phosphate -> 1-acylglycerol-3P-arach + CoA in the cytosol. MAR00537 (EC 2.3.1.15), encoded by GPAM or GPAT3 or GPAT4 or GPAT2. PMID 12573444, 17170135, 17389595. Closed in the default model.
- (7Z,10Z,13Z,16Z)-docosatetraenoyl-CoA + sn-glycerol-3-phosphate -> 1-acylglycerol-3P-7,10,13,16-docosa + CoA in the cytosol. MAR00538 (EC 2.3.1.15), encoded by GPAM or GPAT3 or GPAT4 or GPAT2. PMID 12573444, 17170135, 17389595. Closed in the default model.
- (9Z,12Z,15Z,18Z)-tetracosatetraenoyl-CoA + sn-glycerol-3-phosphate -> 1-acylglycerol-3P-9,12,15,18-tetraco + CoA in the cytosol. MAR00539 (EC 2.3.1.15), encoded by GPAM or GPAT3 or GPAT4 or GPAT2. PMID 12573444, 17170135, 17389595. Closed in the default model.
- (6Z,9Z,12Z,15Z,18Z)-tetracosapentaenoyl-CoA + sn-glycerol-3-phosphate -> 1-acylglycerol-3P-6,9,12,15,18-tetraco + CoA in the cytosol. MAR00540 (EC 2.3.1.15), encoded by GPAM or GPAT3 or GPAT4 or GPAT2. PMID 12573444, 17170135, 17389595. Closed in the default model.
- (4Z,7Z,10Z,13Z,16Z)-docosapentaenoyl-CoA + sn-glycerol-3-phosphate -> 1-acylglycerol-3P-4,7,10,13,16-docosa + CoA in the cytosol. MAR00541 (EC 2.3.1.15), encoded by GPAM or GPAT3 or GPAT4 or GPAT2. PMID 12573444, 17170135, 17389595. Closed in the default model.
- (11Z,14Z)-eicosadienoyl-CoA + sn-glycerol-3-phosphate -> 1-acylglycerol-3P-11,14-eicosa + CoA in the cytosol. MAR00542 (EC 2.3.1.15), encoded by GPAM or GPAT3 or GPAT4 or GPAT2. PMID 12573444, 17170135, 17389595. Closed in the default model.
- (13Z,16Z)-docosadienoyl-CoA + sn-glycerol-3-phosphate -> 1-acylglycerol-3P-13,16-docosa + CoA in the cytosol. MAR00543 (EC 2.3.1.15), encoded by GPAM or GPAT3 or GPAT4 or GPAT2. PMID 12573444, 17170135, 17389595. Closed in the default model.
- 10,13,16-docosatrienoyl-CoA + sn-glycerol-3-phosphate -> 1-acylglycerol-3P-10,13,16-docosa + CoA in the cytosol. MAR00544 (EC 2.3.1.15), encoded by GPAM or GPAT3 or GPAT4 or GPAT2. PMID 12573444, 17170135, 17389595. Closed in the default model.
- 1-acylglycerol-LD-TG1 pool + ATP -> ADP + H+ + 1-acylglycerol-3P pool in the cytosol. MAR00673 (EC 2.7.1.94), encoded by AGK.
- 1-acylglycerol-3P pool + acyl-CoA pool -> CoA + phosphatidate-LD-TAG pool in the cytosol. MAR00588 (EC 2.3.1.51), encoded by ABHD5 or AGPAT4 or MBOAT2 or AGPAT5 or AGPAT3 or AGPAT2 or MBOAT1 or LCLAT1 or AGPAT1. PMID 16620771. Closed in the default model.
- H2O + phosphatidate-LD-TAG pool -> 1,2-diacylglycerol-LD-TAG pool + Pi in the cytosol. MAR00596 (EC 3.1.3.4), encoded by PLPP1 or LPIN2 or PLPPR2 or PLPPR4 or PLPPR3 or LPIN3 or LPIN1 or PLPP2 or PLPP5 or PLPP3 or PLPP4. PMID 15258914, 8403799. Closed in the default model.
- 1-acylglycerol-LD-PC pool + ATP -> ADP + H+ + 1-acylglycerol-3P pool in the cytosol. MAR00674 (EC 2.7.1.94), encoded by AGK.
- 1-acylglycerol-LD-PE pool + ATP -> ADP + H+ + 1-acylglycerol-3P pool in the cytosol. MAR00675 (EC 2.7.1.94), encoded by AGK.
- 1-acylglycerol-LD-PS pool + ATP -> ADP + H+ + 1-acylglycerol-3P pool in the cytosol. MAR00676 (EC 2.7.1.94), encoded by AGK.
- 1-acylglycerol-LD-PI pool + ATP -> ADP + H+ + 1-acylglycerol-3P pool in the cytosol. MAR00677 (EC 2.7.1.94), encoded by AGK.
- 1-acylglycerol-LD-SM pool + ATP -> ADP + H+ + 1-acylglycerol-3P pool in the cytosol. MAR00678 (EC 2.7.1.94), encoded by AGK.
- ethanolamine-phosphate + H2O -> acetaldehyde + H+ + NH3 + Pi in the cytosol. MAR04296 (EC 4.2.3.2), encoded by ETNPPL. PMID 5498429. Closed in the default model.
- DHAP + H2O -> glycerone + Pi in the extracellular. MAR04390 (EC 3.1.3.1), encoded by ALPL or ALPP or ALPG or ALPI. PMID 1730777, 3042787. Closed in the default model.
- H2O + PC-LD pool -> 2-lysolecithin pool + H+ + fatty acid pool in the lysosome. MAR05254 (EC 3.1.1.4), encoded by PLA2G10 or PLA2G3 or PLA2G4C or PLA2G4A or PLA2G2D or PLA2G12A or PLA2G5 or PLA2G12B or PLA2G2F or PLA2G4D or PLB1 or PLA2G4F or JMJD7-PLA2G4B or PLA2G1B or PLAAT3 or PLA2G6 or PLA2G2C or PLA2G4E or PLA2G2A or PLA2G2E or PLA2G4B. PMID 11275266, 14744027, 7356635. Closed in the default model.

Genes: AKR1B1, AKR1A1, ADH6, ADH1A, ADH7, ADH1B, ADH5, AKR1B10, ADH4, ADH1C, ALDH3A2, ALDH2, ALDH1B1, ALDH9A1, ALDH7A1, GPAM, GPAT3, GPAT4, GPAT2, ABHD5, AGPAT4, MBOAT2, AGPAT5, AGPAT3, AGPAT2, MBOAT1, LCLAT1, AGPAT1, PLPP1, LPIN2, PLPPR2, PLPPR4, PLPPR3, LPIN3, LPIN1, PLPP2, PLPP5, PLPP3, PLPP4, AGK, ETNPPL, ALPL, ALPP, ALPG, ALPI, PLA2G10, PLA2G3, PLA2G4C, PLA2G4A, PLA2G2D, PLA2G12A, PLA2G5, PLA2G12B, PLA2G2F, PLA2G4D, PLB1, PLA2G4F, JMJD7-PLA2G4B, PLA2G1B, PLAAT3, PLA2G6, PLA2G2C, PLA2G4E, PLA2G2A, PLA2G2E, PLA2G4B

Subsystem: Glycerolipid metabolism